One subsystem of AGORA2 Salmonella enterica subsp enterica serovar Enteritidis str 62 1976, a genome-scale metabolic model of Salmonella enterica subsp enterica serovar Enteritidis str 62 1976, version 2.01: 12 reactions and 11 genes.

1. 3-methyl-2-oxobutanoate hydroxymethyltransferase, EC 2.1.2.11
   3-methyl-2-oxobutanoate + H2O + 5,10-Methylenetetrahydrofolate → 2-Dehydropantoate + 5,6,7,8-Tetrahydrofolate  (cytosol)
   Genes: 1079476.3.989.peg

2. 2-dehydropantoate 2-reductase, EC 1.1.1.169
   2-Dehydropantoate + H+ + NADPH → NADP+ + (R)-Pantoate  (cytosol)
   Genes: 1079476.3.32.peg or 1079476.3.4565.peg

3. pantothenate synthase, EC 6.3.2.1
   beta-alanine + ATP + (R)-Pantoate → AMP + H+ + (R)-Pantothenate + Diphosphate  (cytosol)
   Genes: 1079476.3.990.peg

4. Pantothenate Kinase, EC 2.7.1.33
   ATP + (R)-Pantothenate → D-4-Phosphopantothenate + ADP + H+  (cytosol)
   Genes: 1079476.3.3965_7.peg

5. Phosphopantothenate-Cysteine Ligase, EC 6.3.2.-, 6.3.2.5
   D-4-Phosphopantothenate + ATP + L-cysteine → N-((R)-4-Phosphopantothenoyl)-L-cysteine + AMP + H+ + Diphosphate  (cytosol)
   Genes: SEEE1976_RS24940

6. Phosphopantothenoylcysteine Decarboxylase, EC 4.1.1.36
   N-((R)-4-Phosphopantothenoyl)-L-cysteine + H+ → CO2 + Pantetheine 4-phosphate  (cytosol)
   Genes: 1079476.3.164.peg

7. Phosphopantetheine Adenylyltransferase (Ec 2.7.7.3)
   ATP + H+ + Pantetheine 4-phosphate → Dephospho-CoA + Diphosphate  (cytosol)
   Genes: 1079476.3.159_15.peg

8. Dephospho Coenzyme A Kinase, EC 2.7.1.24
   ATP + Dephospho-CoA → ADP + CoA + H+  (cytosol)
   Genes: 1079476.3.1037_12.peg

9. ATP:Pantothenate 4-Phosphotransferase, EC 2.7.1.33
   ATP + pantetheine ⇌ ADP + H+ + Pantetheine 4-phosphate  (cytosol)
   Genes: 1079476.3.3965_7.peg

10. (R)-4-Phosphopantothenate:L-Cysteine Ligase Ec:6.3.2.5
   D-4-Phosphopantothenate + CTP + L-cysteine → N-((R)-4-Phosphopantothenoyl)-L-cysteine + CMP + H+ + Diphosphate  (cytosol)
   Genes: 1079476.3.164.peg

11. acyl-carrier protein synthase, EC 2.7.8.7
   apoprotein + CoA → acyl carrier protein + H+ + adenosine 3,5-bismonophosphate(4-)  (cytosol)
   Genes: SEEE1976_RS24255

12. [acyl-carrier-protein] phosphodiesterase, EC 3.1.4.14
   acyl carrier protein + H2O → apoprotein + H+ + Pantetheine 4-phosphate  (cytosol)
   Genes: SEEE1976_RS45445

Subsystem: CoA synthesis